One subsystem of gaz_fluxes_update (AzizBenA/iABA974_SoF1_GEM), a genome-scale metabolic model of an organism or community that the file does not name: 61 reactions and 6 genes.
The model file names no subsystems; reactions are grouped by the subsystem or pathway that their identifiers have in BiGG, VMH, KEGG or MetaCyc, so a group may be only a fragment of its pathway.

1. LalaDgluMdapDala (pentapeptide) transport via diffusion (extracellular to periplasm)
   L-alanine-D-glutamate-meso-2,6-diaminoheptanedioate-D-alanine [extracellular space] ⇌ L-alanine-D-glutamate-meso-2,6-diaminoheptanedioate-D-alanine [periplasm]

2. 4 hydroxyphenylacetate transport via diffusion extracellular to periplasm
   4 Hydroxyphenylacetic acid C8H8O3 [extracellular space] ⇌ 4 Hydroxyphenylacetic acid C8H8O3 [periplasm]

3. 4-aminobutyrate transport via diffusion (extracellular to periplasm)
   4-Aminobutanoate [extracellular space] ⇌ 4-Aminobutanoate [periplasm]

4. N-Acetyl-D-glucosamine transport via diffusion (extracellular to periplasm)
   N-Acetyl-D-glucosamine [extracellular space] ⇌ N-Acetyl-D-glucosamine [periplasm]

5. Cisaconitat transport via diffusion extracellular to periplasm
   Cis-Aconitate [extracellular space] ⇌ Cis-Aconitate [periplasm]

6. Acetate transport via diffusion (extracellular to periplasm)
   Acetate [extracellular space] ⇌ Acetate [periplasm]

7. Adenine transport via diffusion (extracellular to periplasm)
   Adenine [extracellular space] ⇌ Adenine [periplasm]

8. AEP transport via diffusion extracellular to periplasm
   2-Aminoethylphosphonate [extracellular space] ⇌ 2-Aminoethylphosphonate [periplasm]

9. Agmatine transport via diffusion (extracellular to periplasm)
   Agmatine [extracellular space] ⇌ Agmatine [periplasm]

10. GlcNAc-anhMurNAc transport via diffusion (extracellular to periplasm)
   N-Acetyl-D-glucosamine(anhydrous)N-Acetylmuramic acid [extracellular space] ⇌ N-Acetyl-D-glucosamine(anhydrous)N-Acetylmuramic acid [periplasm]

11. L-aspartate transport via diffusion (extracellular to periplasm)
   L-Aspartate [extracellular space] ⇌ L-Aspartate [periplasm]

12. Cadmium (Cd+2) transport via diffusion (extracellular to periplasm)
   Cadmium [extracellular space] ⇌ Cadmium [periplasm]

13. Chitobiose transport via diffusion (extracellular to periplasm)
   N,N'-diacetylchitobiose [extracellular space] ⇌ N,N'-diacetylchitobiose [periplasm]

14. Chloramphenicol transport via diffusion (extracellular to periplasm)
   Chloramphenicol [extracellular space] ⇌ Chloramphenicol [periplasm]

15. CO2 transport via diffusion (extracellular to periplasm)
   CO2 [extracellular space] ⇌ CO2 [periplasm]
   Genes: none (spontaneous)

16. L-carnitine transport via diffusion (extracellular to periplasm)
   L-Carnitine [extracellular space] ⇌ L-Carnitine [periplasm]

17. Cyanide transport via diffusion (extracellular to periplasm)
   Hydrogen cyanide [extracellular space] ⇌ Hydrogen cyanide [periplasm]

18. Cyanate transport via diffusion (extracellular to periplasm)
   Cyanate [extracellular space] ⇌ Cyanate [periplasm]

19. Decanoate transport via diffusion (extracellular to periplasm)
   Decanoate (n-C10:0) [extracellular space] ⇌ Decanoate (n-C10:0) [periplasm]
   Genes: AAFOLC_17050

20. Formamide transport via diffusion extracellular to periplasm
   Formamide [extracellular space] ⇌ Formamide [periplasm]

21. D-fructose transport via diffusion (extracellular to periplasm)
   D-Fructose [extracellular space] ⇌ D-Fructose [periplasm]

22. D-glucuronat transport via diffusion (extracellular to periplasm)
   D-Glucuronate [extracellular space] ⇌ D-Glucuronate [periplasm]

23. L-glutamine transport via diffusion (extracellular to periplasm)
   L-Glutamine [extracellular space] ⇌ L-Glutamine [periplasm]

24. Glycerol-2-phosphate transport via diffusion (extracellular to periplasm)
   Glycerol 2-phosphate [extracellular space] ⇌ Glycerol 2-phosphate [periplasm]

25. Glycolate transport via diffusion (extracellular to periplasm)
   Glycolate [extracellular space] ⇌ Glycolate [periplasm]

26. Hydrogen peroxide transport via diffusion (external)
   Hydrogen peroxide [extracellular space] ⇌ Hydrogen peroxide [periplasm]
   Genes: none (spontaneous)

27. H2O transport via diffusion (extracellular to periplasm)
   H2O [extracellular space] ⇌ H2O [periplasm]
   Genes: none (spontaneous)

28. Hydrogen transport via diffusion (extracellular to periplasm)
   Hydrogen [extracellular space] ⇌ Hydrogen [periplasm]
   Genes: AAFOLC_17895 and AAFOLC_17900 and AAFOLC_17905 and AAFOLC_17910

29. L-histidine transport via diffusion (extracellular to periplasm)
   L-Histidine [extracellular space] ⇌ L-Histidine [periplasm]

30. Hexanoate transport via diffusion (extracellular to periplasm)
   Hexanoate (n-C6:0) [extracellular space] ⇌ Hexanoate (n-C6:0) [periplasm]
   Genes: AAFOLC_17050

31. Citrate transport via diffusion extracellular to periplasm
   Isocitrate [extracellular space] ⇌ Isocitrate [periplasm]

32. L-isoleucine transport via diffusion (extracellular to periplasm)
   L-Isoleucine [extracellular space] ⇌ L-Isoleucine [periplasm]

33. Indole transport via diffusion (extracellular to periplasm)
   Indole [extracellular space] ⇌ Indole [periplasm]

34. L-alanyl-L-glutamate transport via diffusion (extracellular to periplasm)
   L-alanine-L-glutamate [extracellular space] ⇌ L-alanine-L-glutamate [periplasm]

35. D-mannose transport via diffusion (extracellular to periplasm)
   D-Mannose [extracellular space] ⇌ D-Mannose [periplasm]

36. Melibiose transport via diffusion (extracellular to periplasm)
   Melibiose [extracellular space] ⇌ Melibiose [periplasm]

37. Magnesium (Mg+2) transport via diffusion (extracellular to periplasm)
   Magnesium [extracellular space] ⇌ Magnesium [periplasm]

38. Molybdate transport via diffusion (extracellular to periplasm)
   Molybdate [extracellular space] ⇌ Molybdate [periplasm]

39. Ammonia transport via diffusion (extracellular to periplasm)
   Ammonium [extracellular space] ⇌ Ammonium [periplasm]
   Genes: none (spontaneous)

40. Nitrate transport via diffusion (extracellular to periplasm)
   Nitrate [extracellular space] ⇌ Nitrate [periplasm]

41. Oxygen transport via diffusion (extracellular to periplasm)
   O2 [extracellular space] ⇌ O2 [periplasm]
   Genes: none (spontaneous)

42. Octanoate transport via diffusion (extracellular to periplasm)
   Octanoate (n-C8:0) [extracellular space] ⇌ Octanoate (n-C8:0) [periplasm]
   Genes: AAFOLC_17050

43. Ornithine transport via diffusion (extracellular to periplasm)
   Ornithine [extracellular space] ⇌ Ornithine [periplasm]

44. Phenethylamine transport via diffusion (extracellular to periplasm)
   Phenethylamine [extracellular space] ⇌ Phenethylamine [periplasm]

45. L-Prolinylglycine transport via diffusion (extracellular to periplasm)
   L-Prolinylglycine [extracellular space] ⇌ L-Prolinylglycine [periplasm]

46. L-proline transport via diffusion (extracellular to periplasm)
   L-Proline [extracellular space] ⇌ L-Proline [periplasm]

47. Pyridoxamine transport via diffusion (extracellular)
   Pyridoxamine [extracellular space] ⇌ Pyridoxamine [periplasm]

48. Ribose transport via diffusion (extracellular to periplasm)
   D-Ribose [extracellular space] ⇌ D-Ribose [periplasm]

49. Selenate transport via diffusion (extracellular to periplasm)
   Selenate [extracellular space] ⇌ Selenate [periplasm]

50. L-serine transport via diffusion (extracellular to periplasm)
   L-Serine [extracellular space] ⇌ L-Serine [periplasm]

51. Selenite transport via diffusion (extracellular to periplasm)
   Selenite [extracellular space] ⇌ Selenite [periplasm]

52. Sulfite transport via diffusion (extracellular to periplasm)
   Sulfite [extracellular space] ⇌ Sulfite [periplasm]

53. Sulfate transport via diffusion (extracellular to periplasm)
   Sulfate [extracellular space] ⇌ Sulfate [periplasm]

54. Sucrose transport transport via diffusion (extracellular to periplasm)
   Sucrose [extracellular space] ⇌ Sucrose [periplasm]

55. Thiocyanate transport via diffusion (extracellular to periplasm)
   Thiocyanate [extracellular space] ⇌ Thiocyanate [periplasm]

56. Tetrathionate transport via diffusion extracellular to periplasm
   Tetrathionate [extracellular space] ⇌ Tetrathionate [periplasm]

57. Trehalose transport via diffusion (extracellular to periplasm)
   Trehalose [extracellular space] ⇌ Trehalose [periplasm]

58. Tetracycline transport via diffusion (extracellular to periplasm)
   Tetracycline [extracellular space] ⇌ Tetracycline [periplasm]

59. Uric acid transport
   Urate [extracellular space] ⇌ Urate [periplasm]

60. Urea transport via diffusion (extracellular to periplasm)
   Urea [extracellular space] ⇌ Urea [periplasm]
   Genes: AAFOLC_17660

61. D-gluconate transport via diffusion (extracellular to periplasm)
   D-Gluconate [extracellular space] ⇌ D-Gluconate [periplasm]

Genes: AAFOLC_17050, AAFOLC_17895, AAFOLC_17900, AAFOLC_17905, AAFOLC_17910, AAFOLC_17660

Subsystem: Transport, Outer Membrane Porin